Cardiolipin Biosynthesis CL(14:1(11Z)/16:1(9Z)/20:0/20:1(13Z)) (PW010221)

Organism: Saccharomyces cerevisiae S288C
Source: YMDB

Reactions of these enzymes among the pathway's metabolites:
1. PA(14:1(11Z)/16:1(9Z)) + Hydrogen Ion + Cytidine triphosphate => Pyrophosphate + CDP-DG(14:1(11Z)/16:1(9Z)); enzyme: Phosphatidate cytidylyltransferase (CDS1), Phosphatidate cytidylyltransferase, mitochondrial (TAM41)
2. CDP-DG(14:1(11Z)/16:1(9Z)) + Glycerol 3-phosphate => PGP(14:1(11Z)/16:1(9Z)) + Hydrogen Ion + Cytidine monophosphate; enzyme: CDP-diacylglycerol--glycerol-3-phosphate 3-phosphatidyltransferase (PGS1)
3. PGP(14:1(11Z)/16:1(9Z)) + Water => Phosphate + PG(14:1(11Z)/16:1(9Z)); enzyme: Phosphatidylglycerophosphatase GEP4, mitochondrial (GEP4)
4. PG(14:1(11Z)/16:1(9Z)) + CDP-DG(20:0/20:1(13Z)) => Cytidine monophosphate + Hydrogen Ion + CL(14:1(11Z)/16:1(9Z)/20:0/20:1(13Z)); enzyme: Cardiolipin synthase (CRD1)
5. CL(14:1(11Z)/16:1(9Z)/20:0/20:1(13Z)) => 1-MLCL(0:0/16:0/16:0/16:0); enzyme: Cld1p (N1P9W4)
6. 2-MLCL(16:0/16:0/16:0/0:0) => CL(14:1(11Z)/16:1(9Z)/20:0/20:1(13Z)); enzyme: Taz1p (N1NWI7)

Proteins:
Probable 1-acyl-sn-glycerol-3-phosphate acyltransferase (SLC1, YDL052C, P33333); Glycerol-3-phosphate O-acyltransferase 1 (GPT1, YBL011W, P32784); Glycerol-3-phosphate O-acyltransferase 2 (GPT2, YKR067W, P36148); Lysophospholipid acyltransferase (ALE1, YOR175C, Q08548); CDP-diacylglycerol--glycerol-3-phosphate 3-phosphatidyltransferase (PGS1, YCL004W, P25578); Phosphatidate cytidylyltransferase (CDS1, YBR029C, P38221); Cardiolipin synthase (CRD1, YDL142C, Q07560); Lipase 5 (TGL5, YOR081C, Q12043); Lipase 4 (TGL4, YKR089C, P36165); Phosphatidylglycerophosphatase GEP4, mitochondrial (GEP4, YHR100C, P38812); Taz1p (N1NWI7); Cld1p (N1P9W4); Mitochondrial distribution and morphology protein 35 (MDM35, YKL053C-A, O60200); Mitochondrial distribution and morphology protein 10 (MDM10, YAL010C, P18409); Maintenance of mitochondrial morphology protein 1 (MMM1, YLL006W, P41800); Mitochondrial distribution and morphology protein 34 (MDM34, YGL219C, P53083); Phosphatidate cytidylyltransferase, mitochondrial (TAM41, YGR046W, P53230); Protein UPS1, mitochondrial (UPS1, YLR193C, Q05776); Lysophosphatidic acid:oleoyl-CoA acyltransferase 1 (LOA1, YPR139C, Q06508); Mitochondrial distribution and morphology protein 12 (MDM12, YOL009C, Q92328)

Metabolites:
Coenzyme A; Glycerol 3-phosphate; Pyrophosphate; LPA(16:0/0:0); Cytidine triphosphate; Palmityl-CoA; Dihydroxyacetone phosphate; Cytidine monophosphate; NADPH; NADP; hexadec-2-enoyl-CoA; palmitoyl-CoA; hydron; water; phosphate; PA(16:0/16:1(9Z)); CL(14:1(11Z)/16:1(9Z)/20:0/20:1(13Z)); 1-MLCL(0:0/16:0/16:0/16:0); 2-MLCL(16:0/16:0/16:0/0:0); CDP-DG(14:1(11Z)/16:1(9Z)); CDP-DG(20:0/20:1(13Z)); PA(14:1(11Z)/16:1(9Z)); PGP(14:1(11Z)/16:1(9Z)); PG(14:1(11Z)/16:1(9Z)); Glycerone phosphate